AGORA2 Escherichia coli BCE011 MS 01: Terpenoid backbone biosynthesis
Organism: Escherichia coli BCE011 MS 01
20 reactions and 16 genes.

1. 1-deoxy-D-xylulose 5-phosphate synthase (DXPS), EC 4.1.3.37
   Glyceraldehyde 3-phosphate + H+ + Pyruvate → CO2 + 1-deoxy-D-xylulose 5-phosphate  (cytosol)
   Genes: 1116114.3.446.peg

2. 1-deoxy-D-xylulose reductoisomerase, reversible (DXPRIr), EC 1.1.1.267
   1-deoxy-D-xylulose 5-phosphate + H+ + NADPH ⇌ 2-C-methyl-D-erythritol 4-phosphate + NADP+  (cytosol)
   Genes: ECBCE011MS01_RS00840 or WP_000811923.1

3. 2-C-methyl-D-erythritol 4-phosphate cytidylyltransferase (MEPCT), EC 2.7.7.60
   2-C-methyl-D-erythritol 4-phosphate + CTP + H+ → 4-(cytidine 5-diphospho)-2-C-methyl-D-erythritol + Diphosphate  (cytosol)
   Genes: WP_000246138.1 or ECBCE011MS01_RS14110

4. 4-(cytidine 5-diphospho)-2-C-methyl-D-erythritol kinase (CDPMEK), EC 2.7.1.148
   4-(cytidine 5-diphospho)-2-C-methyl-D-erythritol + ATP → 2-phospho-4-(cytidine 5-diphospho)-2-C-methyl-D-erythritol + ADP + H+  (cytosol)
   Genes: ECBCE011MS01_RS06185

5. 2-C-methyl-D-erythritol 2,4-cyclodiphosphate synthase (MECDPS), EC 4.6.1.12
   2-phospho-4-(cytidine 5-diphospho)-2-C-methyl-D-erythritol → 2-C-methyl-D-erythritol 2,4-cyclodiphosphate + CMP  (cytosol)
   Genes: WP_001219242.1 or ECBCE011MS01_RS14105

6. 2C-methyl-D-erythritol 2,4 cyclodiphosphate dehydratase (MECDPDH2), EC 1.17.7.1
   2-C-methyl-D-erythritol 2,4-cyclodiphosphate + NADH → 1-hydroxy-2-methyl-2-(E)-butenyl 4-diphosphate + H2O + NAD+  (cytosol)
   Genes: ECBCE011MS01_RS13005

7. 1-hydroxy-2-methyl-2-(E)-butenyl 4-diphosphate reductase (dmpp) (DMPPS), EC 1.17.1.2
   1-hydroxy-2-methyl-2-(E)-butenyl 4-diphosphate + H+ + NADH → Dimethylallyl diphosphate + H2O + NAD+  (cytosol)
   Genes: WP_001166395.1 or ECBCE011MS01_RS00080

8. Dimethylallyl-diphosphate:aspulvinone-E dimethylallyltransferase (DMADPMAT)
   Aspulvinone E + 2 Dimethylallyl diphosphate ⇌ Aspulvinone H + 2 Diphosphate  (cytosol)
   Genes: ECBCE011MS01_RS21255

9. 4-hydroxy-3-methylbut-2-enyl diphosphate reductase (NADP), reversible (DMPPS2r), EC 1.17.1.2
   1-hydroxy-2-methyl-2-(E)-butenyl 4-diphosphate + H+ + NADPH ⇌ Dimethylallyl diphosphate + H2O + NADP+  (cytosol)
   Genes: ECBCE011MS01_RS00080 or WP_001166395.1

10. dimethylallyl-diphosphate:leachianone-G 2-dimethylallyltransferase (LCNGDMAT)
   Dimethylallyl diphosphate + Leachianone G ⇌ Diphosphate + Sophoraflavanone G  (cytosol)
   Genes: ECBCE011MS01_RS21945

11. dimethylallyl-diphosphate:naringenin 8-dimethylallyltransferase (NGNDMAT)
   Dimethylallyl diphosphate + Naringenin ⇌ Flavaprenin + Diphosphate  (cytosol)
   Genes: ECBCE011MS01_RS20675

12. 1-hydroxy-2-methyl-2-(E)-butenyl 4-diphosphate reductase (ipdp) (IPDPS), EC 1.17.1.2
   1-hydroxy-2-methyl-2-(E)-butenyl 4-diphosphate + H+ + NADH → H2O + Isopentenyl diphosphate + NAD+  (cytosol)
   Genes: WP_001166395.1 or ECBCE011MS01_RS00080

13. geranylgeranyltranstransferase (GGTT), EC 2.5.1.81
   2-trans,6-trans,10-trans-geranylgeranyl diphosphate(3-) + Isopentenyl diphosphate → all-trans-Pentaprenyl diphosphate + Diphosphate  (cytosol)
   Genes: ECBCE011MS01_RS16905

14. trans-pentaprenyltranstransferase (PPTT), EC 2.5.1.90
   Isopentenyl diphosphate + all-trans-Pentaprenyl diphosphate → all-trans-Hexaprenyl diphosphate + Diphosphate  (cytosol)
   Genes: ECBCE011MS01_RS16905

15. trans-hexaprenyltranstransferase (HEXTT), EC 2.5.1.30
   all-trans-Hexaprenyl diphosphate + Isopentenyl diphosphate → all-trans-Heptaprenyl diphosphate + Diphosphate  (cytosol)
   Genes: ECBCE011MS01_RS16905

16. all-trans-Heptaprenyltransferase (HETT), EC 2.5.1.90
   all-trans-Heptaprenyl diphosphate + Isopentenyl diphosphate → all-trans-Octaprenyl diphosphate + Diphosphate  (cytosol)
   Genes: ECBCE011MS01_RS16905

17. prenyl transferase (PREN), EC 2.5.1.30
   Farnesyl diphosphate + 4 Isopentenyl diphosphate → all-trans-Heptaprenyl diphosphate + 4 Diphosphate  (cytosol)

18. isopentenyl-diphosphateNAD(P)+ oxidoreductase (IPDPS2), EC 1.17.1.2
   1-hydroxy-2-methyl-2-(E)-butenyl 4-diphosphate + H+ + NADPH → H2O + Isopentenyl diphosphate + NADP+  (cytosol)
   Genes: WP_001166395.1 or ECBCE011MS01_RS00080

19. S-prenyl-L-cysteine:oxygen oxidoreductase (PCYSOR)
   H2O + O2 + Prenyl-L-cysteine → L-cysteine + Hydrogen peroxide + Prenal  (cytosol)
   Genes: WP_001295196.1

20. solanesyl-diphosphate:4-hydroxybenzoate nonaprenyltransferase (SDPNPT)
   4-hydroxybenzoate + all-trans-Nonaprenyl diphosphate; solanesyl diphosphate ⇌ Nonaprenyl-4-hydroxybenzoate + Diphosphate  (cytosol)
   Genes: ECBCE011MS01_RS21255